# Biotin metabolism - Bacillus sp. WR11
KEGG pathway bawr00780
Organism: Bacillus sp. WR11 (Prokaryotes > Bacteria > Bacilli > Bacillus)
The steps and any description are KEGG's general ones. This genome's genes are matched to them by orthology.
Only part of this genome's gene assignments is listed here.
Class: Metabolism > Metabolism of cofactors and vitamins

[Biotin biosynthesis, pimeloyl-ACP/CoA => biotin (module M00123, complete in this genome)]
1. Pimeloyl-[acyl-carrier protein] => 8-Amino-7-oxononanoate. Pimeloyl-[acyl-carrier protein] + L-Alanine <=> 8-Amino-7-oxononanoate + Acyl-carrier protein + CO2 (R10124, EC 2.3.1.47). Catalysed by 8-amino-7-oxononanoate synthase: bioF (D9C22_16125).
2. New starting compound: Pimeloyl-CoA => 8-Amino-7-oxononanoate. Pimeloyl-CoA + L-Alanine <=> 8-Amino-7-oxononanoate + CoA + CO2 (R03210, EC 2.3.1.47). Catalysed by 8-amino-7-oxononanoate synthase: bioF.
3. 8-Amino-7-oxononanoate => 7,8-Diaminononanoate. Reaction R03231.
4. 7,8-Diaminononanoate => Dethiobiotin. ATP + 7,8-Diaminononanoate + CO2 <=> ADP + Orthophosphate + Dethiobiotin (R03182, EC 6.3.3.3). Catalysed by dethiobiotin synthetase: bioD (D9C22_16120).
5. Dethiobiotin => Biotin. Reaction R01078.

[Pimeloyl-ACP biosynthesis, BioC-BioH pathway, malonyl-ACP => pimeloyl-ACP (module M00572, partly present)]
1. Malonyl-[acyl-carrier protein] => Malonyl-[acp] methyl ester. Reaction R09543.
2. Malonyl-[acp] methyl ester => 3-Ketoglutaryl-[acp] methyl ester. Malonyl-[acp] methyl ester + Malonyl-[acyl-carrier protein] <=> 3-Ketoglutaryl-[acp] methyl ester + CO2 + Acyl-carrier protein (R10115, EC 2.3.1.179). Catalysed by 3-oxoacyl-[acyl-carrier-protein] synthase II: fabF (D9C22_06050).
3. 3-Ketoglutaryl-[acp] methyl ester => 3-Hydroxyglutaryl-[acp] methyl ester. 3-Ketoglutaryl-[acp] methyl ester + NADPH + H+ <=> 3-Hydroxyglutaryl-[acp] methyl ester + NADP+ (R10116, EC 1.1.1.100). Catalysed by 3-oxoacyl-[acyl-carrier protein] reductase: D9C22_08510.
4. 3-Hydroxyglutaryl-[acp] methyl ester => Enoylglutaryl-[acp] methyl ester. Reaction R10117.
5. Enoylglutaryl-[acp] methyl ester => Glutaryl-[acp] methyl ester. Enoylglutaryl-[acp] methyl ester + NADPH + H+ <=> Glutaryl-[acp] methyl ester + NADP+ (R10118, EC 1.3.1.10). Catalysed by enoyl-[acyl-carrier protein] reductase I: fabI (D9C22_06260).
6. Glutaryl-[acp] methyl ester => 3-Ketopimeloyl-[acp] methyl ester. Glutaryl-[acp] methyl ester + Malonyl-[acyl-carrier protein] <=> 3-Ketopimeloyl-[acp] methyl ester + CO2 + Acyl-carrier protein (R10119, EC 2.3.1.179). Catalysed by 3-oxoacyl-[acyl-carrier-protein] synthase II: fabF.
7. 3-Ketopimeloyl-[acp] methyl ester => 3-Hydroxypimeloyl-[acp] methyl ester. 3-Ketopimeloyl-[acp] methyl ester + NADPH + H+ <=> 3-Hydroxypimeloyl-[acp] methyl ester + NADP+ (R10120, EC 1.1.1.100). Catalysed by 3-oxoacyl-[acyl-carrier protein] reductase: D9C22_08510.
8. 3-Hydroxypimeloyl-[acp] methyl ester => Enoylpimeloyl-[acp] methyl ester. Reaction R10121.
9. Enoylpimeloyl-[acp] methyl ester => Pimeloyl-[acyl-carrier protein] methyl ester. Enoylpimeloyl-[acp] methyl ester + NADPH + H+ <=> Pimeloyl-[acyl-carrier protein] methyl ester + NADP+ (R10122, EC 1.3.1.10). Catalysed by enoyl-[acyl-carrier protein] reductase I: fabI.
10. Pimeloyl-[acyl-carrier protein] methyl ester => Pimeloyl-[acyl-carrier protein]. Reaction R09725.

[Further reactions]
Pimelate => Pimeloyl-CoA. ATP + Pimelate + CoA <=> AMP + Diphosphate + Pimeloyl-CoA (R03209, EC 6.2.1.14). Catalysed by 6-carboxyhexanoate--CoA ligase: bioW (D9C22_16135).
8-Amino-7-(carboxyamino)nonanoate => Dethiobiotin. 8-Amino-7-(carboxyamino)nonanoate + ATP <=> Dethiobiotin + ADP + Orthophosphate (R12934, EC 6.3.3.3). Catalysed by dethiobiotin synthetase: bioD.

[Modules complete in this genome]
Biotin biosynthesis, pimeloyl-ACP/CoA => biotin (M00123)
Biotin biosynthesis, BioW pathway, pimelate => pimeloyl-CoA => biotin (M00577)
